UTP and CTP dephosphorylation II in an organism or community that the file does not name
Subsystem of L_lactis_3A (DriesClose/Validation-PaRMMoSaHN), a genome-scale metabolic model of an organism or community that the file does not name. It holds 12 reactions and 17 genes.

1. ATP phosphohydrolase (protein-secreting), EC 7.1.2.2, 3.6.3.14
   H2O + ATP → Phosphate + H+ + ADP  (cytosol)
   Genes: (EABAIN_09625 and EABAIN_09635) or EABAIN_01215 or EABAIN_01505 or EABAIN_01510 or EABAIN_01770 or EABAIN_01775 or EABAIN_03895 or EABAIN_05365 or EABAIN_05520 or EABAIN_06840 or EABAIN_06845 or EABAIN_09280 or EABAIN_09285 or EABAIN_09605 or EABAIN_09790
   KEGG R00086; MetaNetX MNXR96131

2. UDP phosphohydrolase, EC 3.6.1.6
   H2O + UDP → Phosphate + 2 H+ + UMP  (cytosol)
   Genes: EABAIN_05520
   KEGG R00155; MetaNetX MNXR101931

3. UTP phosphohydrolase, EC 3.6.1.15
   H2O + UTP → Phosphate + H+ + UDP  (cytosol)
   Genes: EABAIN_05520
   KEGG R00159; MetaNetX MNXR101933

4. GDP phosphohydrolase, EC 3.6.1.6
   H2O + GDP → Phosphate + 2 H+ + GMP  (cytosol)
   Genes: EABAIN_05520
   KEGG R00328; MetaNetX MNXR101928

5. GTP phosphohydrolase (vesicle-releasing), EC 3.6.1.15
   H2O + GTP → Phosphate + H+ + GDP  (cytosol)
   Genes: EABAIN_05520
   KEGG R00335; MetaNetX MNXR102043

6. UTP:ammonia ligase(ADP-forming), EC 6.3.4.2
   ATP + NH3 + UTP → Phosphate + 2 H+ + ADP + CTP  (cytosol)
   Genes: EABAIN_02420
   KEGG R00571; MetaNetX MNXR96944

7. CTP phosphohydrolase, EC 3.6.1.15
   H2O + CTP → Phosphate + H+ + CDP  (cytosol)
   Genes: EABAIN_05520
   KEGG R00569; MetaNetX MNXR102045

8. CDP phosphohydrolase, EC 3.6.1.6
   H2O + CDP → Phosphate + 2 H+ + CMP  (cytosol)
   Genes: EABAIN_05520
   KEGG R00514; MetaNetX MNXR96559

9. UTP:L-glutamine amido-ligase (ADP-forming), EC 6.3.4.2
   H2O + ATP + L-Glutamine + UTP → Phosphate + 2 H+ + ADP + L-Glutamate + CTP  (cytosol)
   Genes: EABAIN_02420
   KEGG R00573; MetaNetX MNXR96945

10. ITP phosphohydrolase, EC 3.6.1.15
   H2O + ITP → Phosphate + H+ + IDP  (cytosol)
   Genes: EABAIN_05520
   KEGG R00719; MetaNetX MNXR100892

11. IDP phosphohydrolase, EC 3.6.1.6
   H2O + IDP → Phosphate + 2 H+ + IMP  (cytosol)
   Genes: EABAIN_05520
   KEGG R00961; MetaNetX MNXR100807

12. dTDP phosphohydrolase, EC 3.6.1.6
   H2O + dTDP → Phosphate + 2 H+ + dTMP  (cytosol)
   Genes: EABAIN_05520
   KEGG R02092; MetaNetX MNXR97807